L-cysteine biosynthesis IX (Trichomonas vaginalis) in an organism or community that the file does not name
Subsystem of agita_genomic (mishakula-group/Dechloromonas_agitata_GSM), a genome-scale metabolic model of an organism or community that the file does not name. It holds 3 reactions and 4 genes.

1. O3-acetyl-L-serine:hydrogen-sulfide 2-amino-2-carboxyethyltransferase (CYSS), EC 2.5.1.47
   O-Acetyl-L-serine-c0 + H2S-c0 → Acetate-c0 + L-Cysteine-c0  (cytosol)
   Genes: NZ_KI912532_1_3300241_3299729 or NZ_KI912532_1_979589_978666

2. 3-Phosphoserine:2-oxoglutarate aminotransferase (PSAT), EC 2.6.1.52
   2-Oxoglutarate-c0 + phosphoserine-c0 ⇌ L-Glutamate-c0 + 3-Phosphonooxypyruvate-c0  (cytosol)
   Genes: NZ_KI912532_1_2003982_2005028 or NZ_KI912532_1_3333794_3332721

3. O-Phospho-4-hydroxy-L-threonine:2-oxoglutarate aminotransferase (OHPBAT), EC 2.6.1.52
   2-Oxoglutarate-c0 + 4-(Phosphonooxy)-threonine-c0 ⇌ L-Glutamate-c0 + 2-Oxo-3-hydroxy-4-phosphobutanoate-c0  (cytosol)
   Genes: NZ_KI912532_1_2003982_2005028 or NZ_KI912532_1_3333794_3332721

Genes: NZ_KI912532_1_3300241_3299729, NZ_KI912532_1_979589_978666, NZ_KI912532_1_2003982_2005028, NZ_KI912532_1_3333794_3332721